A KEGG organism pathway
Organism: Sphingobium sp. WTD-1 (Prokaryotes > Bacteria > Alphaproteobacteria > Sphingobium)
Projected from a reference pathway through KEGG orthologs, so not all of it need apply to this organism.
Only part of this genome's gene assignments is listed here.

## Reactions
* 5-Carboxy-2-pentenoyl-CoA => (3S)-3-Hydroxyadipyl-CoA. 5-Carboxy-2-pentenoyl-CoA + H2O <=> (3S)-3-Hydroxyadipyl-CoA (R06942, EC 4.2.1.17). Catalysed by enoyl-CoA hydratase: N6H05_05425, N6H05_18345, N6H05_20030; 3-hydroxyacyl-CoA dehydrogenase / enoyl-CoA hydratase / 3-hydroxybutyryl-CoA epimerase: N6H05_03030, N6H05_18380.
* (3S)-3-Hydroxyadipyl-CoA => 3-Oxoadipyl-CoA. (3S)-3-Hydroxyadipyl-CoA + NAD+ <=> 3-Oxoadipyl-CoA + NADH + H+ (R06941, EC 1.1.1.35). Catalysed by 3-hydroxyacyl-CoA dehydrogenase / enoyl-CoA hydratase / 3-hydroxybutyryl-CoA epimerase: N6H05_03030, N6H05_18380.

This pathway is Caprolactam degradation - Sphingobium sp. WTD-1.
KEGG pathway spwt00930
Class: Metabolism > Xenobiotics biodegradation and metabolism
